NAD salvage pathway II (PNC IV cycle) in an organism or community that the file does not name
Subsystem of bsubtilis (hollowjellyfish0405/GEM-Analysis-gapseq-AlphaGEM-Zebrafish), a genome-scale metabolic model of an organism or community that the file does not name. It holds 5 reactions and 6 genes.

1. NAD+ phosphohydrolase (rxn00076_c0), EC 3.6.1.23, 3.6.1.9, 3.6.1.19
   H2O + NAD => 2 H+ + AMP + Nicotinamide ribonucleotide  (cytosol)
   Genes: sp_O31801_O31801 or sp_O34919_O34919 or sp_P37556_P37556 or sp_Q02169_Q02169

2. ATP:nicotinamide-nucleotide adenylyltransferase (rxn00105_c0), EC 2.7.7.18
   ATP + Nicotinamide ribonucleotide <=> PPi + NAD  (cytosol)
   Genes: sp_P54455_P54455

3. deamido-NAD+:ammonia ligase (AMP-forming) (rxn00138_c0), EC 6.3.1.5
   NH3 + ATP + Deamido-NAD => PPi + 2 H+ + AMP + NAD  (cytosol)
   Genes: sp_P08164_P08164

4. Deamino-NAD+ nucleotidohydrolase (rxn02154_c0), EC 3.6.1.23, 3.6.1.9, 3.6.1.19
   H2O + Deamido-NAD => 2 H+ + AMP + Nicotinate ribonucleotide  (cytosol)
   Genes: sp_O31801_O31801 or sp_O34919_O34919 or sp_P37556_P37556 or sp_Q02169_Q02169

5. ATP:nicotinamide-nucleotide adenylyltransferase (rxn02155_c0), EC 2.7.7.18
   ATP + Nicotinate ribonucleotide <=> PPi + Deamido-NAD  (cytosol)
   Genes: sp_P54455_P54455

Genes: sp_O31801_O31801, sp_O34919_O34919, sp_P37556_P37556, sp_Q02169_Q02169, sp_P54455_P54455, sp_P08164_P08164